Glyoxylate and dicarboxylate metabolism in an organism or community that the file does not name
Subsystem of ModelinRefCondition_23dmphol_c (bgoli/cbmpy-dev), a genome-scale metabolic model of an organism or community that the file does not name. It holds 5 reactions.
The model file names no subsystems; reactions are grouped by the subsystem or pathway that their identifiers have in BiGG, VMH, KEGG or MetaCyc, so a group may be only a fragment of its pathway.

1. 2-dehydro-3-deoxy-phosphogluconate aldolase (DDPGA), EC 4.1.3.16, 4.1.3.42
   4-Hydroxy-2-oxoglutarate <-> Pyruvate + Glyoxylate  (cytosol)

2. serine-glyoxilate aminotransferase (SPT_syn), EC 2.6.1.45
   Glyoxylate + L-Serine <-> Glycine + Hydroxypyruvate  (cytosol)

3. glyoxylate dehydrogenase (GLXO3r), EC 1.2.3.5
   O2 + H2O + Glyoxylate <-> H+ + Hydrogen peroxide + Oxalate  (cytosol)

4. Glycolate oxidase (GLYCTO1), EC 1.1.3.15
   O2 + Glycolate -> Hydrogen peroxide + Glyoxylate  (cytosol)

5. Formate Dehydrogenase (ferrocytochrome c6) (periplasm) (FDH6pp)
   2 Ferricytochrome c6 [periplasm] + Formate [cytosol] -> H+ [cytosol] + CO2 [cytosol] + 2 Ferrocytochrome c6 [periplasm]